Propanoate metabolism - Streptococcus agalactiae 138spar
KEGG pathway sagc00640
Organism: Streptococcus agalactiae 138spar (Prokaryotes > Bacteria > Bacilli > Streptococcus)
Derived from the reference map by orthology, which does not show that the pathway is active here.
Class: Metabolism > Carbohydrate metabolism

Reactions
* 2-Oxobutanoate <=> Propanoyl-CoA. 2-Oxobutanoate + CoA <=> Propanoyl-CoA + Formate (R06987, EC 2.3.1.54). Catalysed by formate C-acetyltransferase: DN94_07725.
* Enzyme N6-(dihydrolipoyl)lysine => Enzyme N6-(lipoyl)lysine. Enzyme N6-(dihydrolipoyl)lysine + NAD+ <=> Enzyme N6-(lipoyl)lysine + NADH + H+ (R07618, EC 1.8.1.4). Catalysed by dihydrolipoyl dehydrogenase: DN94_04190.
* Propanoate <=> Propanoyl phosphate. ATP + Propanoate <=> ADP + Propanoyl phosphate (R01353, EC 2.7.2.1). Catalysed by acetate kinase: DN94_01920.
* Acetyl-CoA => Malonyl-CoA. ATP + Acetyl-CoA + HCO3- <=> ADP + Orthophosphate + Malonyl-CoA (R00742, EC 6.4.1.2). Catalysed by acetyl-CoA carboxylase, biotin carboxylase subunit: DN94_00665; acetyl-CoA carboxylase carboxyl transferase subunit alpha: DN94_00675; acetyl-CoA carboxylase carboxyl transferase subunit beta: DN94_00670; acetyl-CoA carboxylase biotin carboxyl carrier protein: DN94_00655.
* 2-Hydroxybutanoic acid <=> 2-Oxobutanoate. 2-Hydroxybutanoic acid + NAD+ <=> 2-Oxobutanoate + NADH + H+ (R01000, EC 1.1.1.27). Catalysed by L-lactate dehydrogenase: DN94_04440.
